A KEGG organism pathway
Organism: Synechococcus sp. CB0101 (Prokaryotes > Bacteria > Cyanobacteriota > Synechococcus)
Genes are placed on KEGG's reference pathway by orthology. The organism may not use every step.

Reaction sequence 1:
(1) IMP => Xanthosine 5'-phosphate. IMP + NAD+ + H2O <=> Xanthosine 5'-phosphate + NADH + H+ (R01130, EC 1.1.1.205). Catalysed by IMP dehydrogenase: CB0101_13030.
(2) Xanthosine 5'-phosphate => GMP. ATP + Xanthosine 5'-phosphate + Ammonia <=> AMP + Diphosphate + GMP (R01230, EC 6.3.5.2). Catalysed by GMP synthase (glutamine-hydrolysing): guaA (CB0101_08310). Alternatively: ATP + Xanthosine 5'-phosphate + L-Glutamine + H2O <=> AMP + Diphosphate + GMP + L-Glutamate (R01231, EC 6.3.5.2). Catalysed by GMP synthase (glutamine-hydrolysing): guaA.
(3) GMP <=> GDP. ATP + GMP <=> ADP + GDP (R00332, EC 2.7.4.8). Catalysed by guanylate kinase: CB0101_13185.
(4) GDP <=> GTP. ATP + GDP <=> ADP + GTP (R00330, EC 2.7.4.6). Catalysed by nucleoside-diphosphate kinase: CB0101_07405.

Reaction sequence 2:
(1) UMP <=> UDP. ATP + UMP <=> ADP + UDP (R00158, EC 2.7.4.22). Catalysed by uridylate kinase: CB0101_04195.
(2) UDP <=> UTP. ATP + UDP <=> ADP + UTP (R00156, EC 2.7.4.6). Catalysed by nucleoside-diphosphate kinase: CB0101_07405.
(3) UTP => CTP. ATP + UTP + Ammonia <=> ADP + Orthophosphate + CTP (R00571, EC 6.3.4.2). Catalysed by CTP synthase: CB0101_07785. Alternatively: ATP + UTP + L-Glutamine + H2O <=> ADP + Orthophosphate + CTP + L-Glutamate (R00573, EC 6.3.4.2). Catalysed by CTP synthase: CB0101_07785.
(4) CTP <=> CDP. ATP + CDP <=> ADP + CTP (R00570, EC 2.7.4.6). Catalysed by nucleoside-diphosphate kinase: CB0101_07405.

Reaction sequence 3:
(1) IMP => N6-(1,2-Dicarboxyethyl)-AMP. GTP + IMP + L-Aspartate <=> GDP + Orthophosphate + N6-(1,2-Dicarboxyethyl)-AMP (R01135, EC 6.3.4.4). Catalysed by adenylosuccinate synthase: CB0101_04100.
(2) N6-(1,2-Dicarboxyethyl)-AMP => AMP. N6-(1,2-Dicarboxyethyl)-AMP <=> Fumarate + AMP (R01083, EC 4.3.2.2). Catalysed by adenylosuccinate lyase: CB0101_06930.
(3) AMP <=> ADP. ATP + AMP <=> 2 ADP (R00127, EC 2.7.4.3). Catalysed by adenylate kinase: CB0101_10755.
(4) ADP <=> ATP. ATP + NDP <=> ADP + Nucleoside triphosphate (R00331, EC 2.7.4.6). Catalysed by nucleoside-diphosphate kinase: CB0101_07405.

Reaction sequence 4 (genes listed for only part of it):
(1) ADP => dADP. Reaction R02017. No gene is listed for this step.
(2) dADP <=> dATP. ATP + dADP <=> ADP + dATP (R01137, EC 2.7.4.6). Catalysed by nucleoside-diphosphate kinase: CB0101_07405.
(3) New starting compound: GDP => dGDP. Reaction R02019. No gene is listed for this step.
(4) dGDP <=> dGTP. ATP + dGDP <=> ADP + dGTP (R01857, EC 2.7.4.6). Catalysed by nucleoside-diphosphate kinase: CB0101_07405.
(5) New starting compound: CDP => dCDP. Reaction R02024. No gene is listed for this step.
(6) dCDP <=> dCTP. ATP + dCDP <=> ADP + dCTP (R02326, EC 2.7.4.6). Catalysed by nucleoside-diphosphate kinase: CB0101_07405.
(7) New starting compound: UDP <=> dUDP. Reaction R02018. No gene is listed for this step.
(8) dUDP <=> dUTP. ATP + dUDP <=> ADP + dUTP (R02331, EC 2.7.4.6). Catalysed by nucleoside-diphosphate kinase: CB0101_07405.

Reaction sequence 5 (genes listed for only part of it):
(1) UDP <=> dUDP. Reaction R02018. No gene is listed for this step.
(2) dUDP <=> dUTP. Reaction R02331 (CB0101_07405), as in step 8 of reaction sequence 4.
(3) dUTP => dUMP. Reaction R02100. No gene is listed for this step.
(4) dUMP => dTMP. 5,10-Methylenetetrahydrofolate + dUMP + NADPH + H+ <=> Tetrahydrofolate + dTMP + NADP+ (R06613, EC 2.1.1.148). Catalysed by thymidylate synthase (FAD): thyX (CB0101_09845).
(5) dTMP => dTDP. ATP + dTMP <=> ADP + dTDP (R02094, EC 2.7.4.9). Catalysed by dTMP kinase: CB0101_14600.
(6) dTDP <=> dTTP. ATP + dTDP <=> ADP + dTTP (R02093, EC 2.7.4.6). Catalysed by nucleoside-diphosphate kinase: CB0101_07405.

Reaction sequence 6 (genes listed for only part of it):
(1) AMP => IMP. Reaction R00181. No gene is listed for this step.
(2) IMP => Inosine. IMP + H2O <=> Inosine + Orthophosphate (R01126, EC 3.1.3.5). Catalysed by 5'/3'-nucleotidase: surE (CB0101_06170).
(3) From the substrate of step 1: AMP => Adenosine. AMP + H2O <=> Adenosine + Orthophosphate (R00183, EC 3.1.3.5). Catalysed by 5'/3'-nucleotidase: surE.
(4) Adenosine => Inosine. Adenosine + H2O <=> Inosine + Ammonia (R01560, EC 3.5.4.4). Catalysed by purine-nucleoside/S-methyl-5'-thioadenosine phosphorylase / adenosine deaminase: pgeF (CB0101_04530).
(5) Inosine <=> Hypoxanthine. Inosine + Orthophosphate <=> Hypoxanthine + alpha-D-Ribose 1-phosphate (R01863, EC 2.4.2.1). Catalysed by purine-nucleoside/S-methyl-5'-thioadenosine phosphorylase / adenosine deaminase: pgeF.
(6) Hypoxanthine => Xanthine. Reaction R01768 or R01769. No gene is listed for this step.
(7) Xanthine => Urate. Reaction R02103 or R02107. No gene is listed for this step.

Reaction sequence 7 (genes listed for only part of it):
(1) GMP => Guanosine. GMP + H2O <=> Guanosine + Orthophosphate (R01227, EC 3.1.3.5). Catalysed by 5'/3'-nucleotidase: surE.
(2) Guanosine <=> Guanine. Guanosine + Orthophosphate <=> Guanine + alpha-D-Ribose 1-phosphate (R02147, EC 2.4.2.1). Catalysed by purine-nucleoside/S-methyl-5'-thioadenosine phosphorylase / adenosine deaminase: pgeF.
(3) Guanine => Xanthine. Reaction R01676. No gene is listed for this step.
(4) Xanthine => Urate. Reaction R02103 or R02107. No gene is listed for this step.

Further reactions:
Adenine <=> AMP. AMP + Diphosphate <=> Adenine + 5-Phospho-alpha-D-ribose 1-diphosphate (R00190, EC 2.4.2.7). Catalysed by adenine phosphoribosyltransferase: CB0101_01440.
dGMP => Deoxyguanosine. dGMP + H2O <=> Deoxyguanosine + Orthophosphate (R01968, EC 3.1.3.5). Catalysed by 5'/3'-nucleotidase: surE.
dGMP <=> dGDP. ATP + dGMP <=> ADP + dGDP (R02090, EC 2.7.4.8). Catalysed by guanylate kinase: CB0101_13185.
Cytosine => Uracil. Cytosine + H2O <=> Uracil + Ammonia (R00974, EC 3.5.4.1). Catalysed by cytosine/creatinine deaminase: CB0101_13640; cytosine/creatinine deaminase: CB0101_11770.
Uracil => UMP. UMP + Diphosphate <=> Uracil + 5-Phospho-alpha-D-ribose 1-diphosphate (R00966, EC 2.4.2.9). Catalysed by uracil phosphoribosyltransferase: CB0101_03120; pyrimidine operon attenuation protein / uracil phosphoribosyltransferase: pyrR (CB0101_06680).
UMP => Uridine. UMP + H2O <=> Uridine + Orthophosphate (R00963, EC 3.1.3.5). Catalysed by 5'/3'-nucleotidase: surE.
CMP => Cytidine. CMP + H2O <=> Cytidine + Orthophosphate (R00511, EC 3.1.3.5). Catalysed by 5'/3'-nucleotidase: surE.
CMP <=> CDP. ATP + CMP <=> ADP + CDP (R00512, EC 2.7.4.25). Catalysed by pantoate ligase / CMP/dCMP kinase: CB0101_10405.
dUMP => dUDP. ATP + dUMP <=> ADP + dUDP (R02098, EC 2.7.4.9). Catalysed by dTMP kinase: CB0101_14600.
dUMP => Deoxyuridine. dUMP + H2O <=> Deoxyuridine + Orthophosphate (R02102, EC 3.1.3.5). Catalysed by 5'/3'-nucleotidase: surE.
dCMP => Deoxycytidine. dCMP + H2O <=> Deoxycytidine + Orthophosphate (R01664, EC 3.1.3.5). Catalysed by 5'/3'-nucleotidase: surE.
dCMP <=> dCDP. ATP + dCMP <=> ADP + dCDP (R01665, EC 2.7.4.25). Catalysed by pantoate ligase / CMP/dCMP kinase: CB0101_10405.
dCTP => dUTP. dCTP + H2O <=> dUTP + Ammonia (R02325, EC 3.5.4.13). Catalysed by dCTP deaminase: CB0101_09840.
dTMP => Thymidine. dTMP + H2O <=> Thymidine + Orthophosphate (R01569, EC 3.1.3.5). Catalysed by 5'/3'-nucleotidase: surE.
dTTP => dTMP. dTTP + H2O <=> dTMP + Diphosphate (R11323, EC 3.6.1.-). Catalysed by nucleoside triphosphate pyrophosphatase: CB0101_05940.
Adenosine <=> Adenine. Adenosine + Orthophosphate <=> Adenine + alpha-D-Ribose 1-phosphate (R01561, EC 2.4.2.1). Catalysed by purine-nucleoside/S-methyl-5'-thioadenosine phosphorylase / adenosine deaminase: pgeF.
Xanthosine 5'-phosphate => Xanthosine. Xanthosine 5'-phosphate + H2O <=> Xanthosine + Orthophosphate (R02719, EC 3.1.3.5). Catalysed by 5'/3'-nucleotidase: surE.
ATP => dATP. dATP + Thioredoxin disulfide + H2O <=> ATP + Thioredoxin (R02014, EC 1.17.4.2). Catalysed by ribonucleotide reductase, class II: nrdJ (CB0101_01490).
GTP => dGTP. dGTP + Thioredoxin disulfide + H2O <=> GTP + Thioredoxin (R02020, EC 1.17.4.2). Catalysed by ribonucleotide reductase, class II: nrdJ.
UTP => UMP. UTP + H2O <=> UMP + Diphosphate (R00662, EC 3.6.1.-). Catalysed by nucleoside triphosphate pyrophosphatase: CB0101_05940.
UTP => dUTP. dUTP + Thioredoxin disulfide + H2O <=> UTP + Thioredoxin (R02023, EC 1.17.4.2). Catalysed by ribonucleotide reductase, class II: nrdJ.
CTP => CMP. CTP + H2O <=> CMP + Diphosphate (R00515, EC 3.6.1.-). Catalysed by nucleoside triphosphate pyrophosphatase: CB0101_05940.
CTP => dCTP. dCTP + Thioredoxin disulfide + H2O <=> CTP + Thioredoxin (R02022, EC 1.17.4.2). Catalysed by ribonucleotide reductase, class II: nrdJ.
XTP => Xanthosine 5'-phosphate. XTP + H2O <=> Xanthosine 5'-phosphate + Diphosphate (R02720, EC 3.6.1.66). Catalysed by XTP/dITP diphosphohydrolase: rdgB (CB0101_09605).
dIDP <=> dITP. ATP + dIDP <=> ADP + dITP (R03530, EC 2.7.4.6). Catalysed by nucleoside-diphosphate kinase: CB0101_07405.
dITP => 2'-Deoxyinosine 5'-phosphate. dITP + H2O <=> 2'-Deoxyinosine 5'-phosphate + Diphosphate (R03531, EC 3.6.1.66). Catalysed by XTP/dITP diphosphohydrolase: rdgB.
2'-Deoxyinosine 5'-phosphate => Deoxyinosine. 2'-Deoxyinosine 5'-phosphate + H2O <=> Deoxyinosine + Orthophosphate (R12958, EC 3.1.3.5). Catalysed by 5'/3'-nucleotidase: surE.
IDP <=> ITP. ATP + IDP <=> ADP + ITP (R00722, EC 2.7.4.6). Catalysed by nucleoside-diphosphate kinase: CB0101_07405.
dAMP <=> dADP. ATP + dAMP <=> ADP + dADP (R01547, EC 2.7.4.3). Catalysed by adenylate kinase: CB0101_10755.
dAMP => Deoxyadenosine. dAMP + H2O <=> Deoxyadenosine + Orthophosphate (R02088, EC 3.1.3.5). Catalysed by 5'/3'-nucleotidase: surE.

This pathway is Nucleotide metabolism - Synechococcus sp. CB0101.
KEGG pathway sync01232
Class: Pathway map

Modules complete in this genome:
Adenine ribonucleotide biosynthesis, IMP => ADP,ATP (M00049)
Guanine ribonucleotide biosynthesis, IMP => GDP,GTP (M00050)
Pyrimidine ribonucleotide biosynthesis, UMP => UDP/UTP,CDP/CTP (M00052)
